# Nucleotide metabolism - Thermomonas brevis
KEGG pathway tbv01232
Organism: Thermomonas brevis (Prokaryotes > Bacteria > other Gammaproteobacteria > Thermomonas)
Projected from a reference pathway through KEGG orthologs, so not all of it need apply to this organism.
Class: Pathway map

[Deoxyribonucleotide biosynthesis, ADP/GDP/CDP/UDP => dATP/dGTP/dCTP/dUTP (module M00053, complete in this genome)]
(1) ADP => dADP. dADP + Thioredoxin disulfide + H2O <=> Thioredoxin + ADP (R02017, EC 1.17.4.1). Catalysed by ribonucleoside-diphosphate reductase alpha chain: H9L17_09500, H9L17_14995; ribonucleoside-diphosphate reductase beta chain: H9L17_15005.
(2) dADP <=> dATP. ATP + dADP <=> ADP + dATP (R01137, EC 2.7.4.6). Catalysed by nucleoside-diphosphate kinase: ndk (H9L17_01265).
(3) New starting compound: GDP => dGDP. dGDP + Thioredoxin disulfide + H2O <=> GDP + Thioredoxin (R02019, EC 1.17.4.1). Catalysed by ribonucleoside-diphosphate reductase alpha chain: H9L17_09500, H9L17_14995; ribonucleoside-diphosphate reductase beta chain: H9L17_15005.
(4) dGDP <=> dGTP. ATP + dGDP <=> ADP + dGTP (R01857, EC 2.7.4.6). Catalysed by nucleoside-diphosphate kinase: ndk.
(5) New starting compound: CDP => dCDP. dCDP + Thioredoxin disulfide + H2O <=> Thioredoxin + CDP (R02024, EC 1.17.4.1). Catalysed by ribonucleoside-diphosphate reductase alpha chain: H9L17_09500, H9L17_14995; ribonucleoside-diphosphate reductase beta chain: H9L17_15005.
(6) dCDP <=> dCTP. ATP + dCDP <=> ADP + dCTP (R02326, EC 2.7.4.6). Catalysed by nucleoside-diphosphate kinase: ndk.
(7) New starting compound: UDP <=> dUDP. dUDP + Thioredoxin disulfide + H2O <=> Thioredoxin + UDP (R02018, EC 1.17.4.1). Catalysed by ribonucleoside-diphosphate reductase alpha chain: H9L17_09500, H9L17_14995; ribonucleoside-diphosphate reductase beta chain: H9L17_15005.
(8) dUDP <=> dUTP. ATP + dUDP <=> ADP + dUTP (R02331, EC 2.7.4.6). Catalysed by nucleoside-diphosphate kinase: ndk.

[Pyrimidine deoxyribonucleotide biosynthesis, UDP => dTTP (module M00938, complete in this genome)]
(1) UDP <=> dUDP. Reaction R02018 (H9L17_09500, H9L17_14995, H9L17_15005), as in step 7 of module M00053.
(2) dUDP <=> dUTP. Reaction R02331 (ndk), as in step 8 of module M00053.
(3) dUTP => dUMP. dUTP + H2O <=> dUMP + Diphosphate (R02100, EC 3.6.1.23). Catalysed by dUTP diphosphatase: dut (H9L17_10170).
(4) dUMP => dTMP. dUMP + 5,10-Methylenetetrahydrofolate <=> Dihydrofolate + dTMP (R02101, EC 2.1.1.45). Catalysed by thymidylate synthase: H9L17_11700.
(5) dTMP => dTDP. ATP + dTMP <=> ADP + dTDP (R02094, EC 2.7.4.9). Catalysed by dTMP kinase: H9L17_04360.
(6) dTDP <=> dTTP. ATP + dTDP <=> ADP + dTTP (R02093, EC 2.7.4.6). Catalysed by nucleoside-diphosphate kinase: ndk.

[Guanine ribonucleotide biosynthesis, IMP => GDP,GTP (module M00050, complete in this genome)]
(1) IMP => Xanthosine 5'-phosphate. IMP + NAD+ + H2O <=> Xanthosine 5'-phosphate + NADH + H+ (R01130, EC 1.1.1.205). Catalysed by IMP dehydrogenase: guaB (H9L17_01220).
(2) Xanthosine 5'-phosphate => GMP. ATP + Xanthosine 5'-phosphate + Ammonia <=> AMP + Diphosphate + GMP (R01230, EC 6.3.5.2). Catalysed by GMP synthase (glutamine-hydrolysing): guaA (H9L17_01215), H9L17_01970, H9L17_07990. Alternatively: ATP + Xanthosine 5'-phosphate + L-Glutamine + H2O <=> AMP + Diphosphate + GMP + L-Glutamate (R01231, EC 6.3.5.2). Catalysed by GMP synthase (glutamine-hydrolysing): guaA, H9L17_01970, H9L17_07990.
(3) GMP <=> GDP. ATP + GMP <=> ADP + GDP (R00332, EC 2.7.4.8). Catalysed by guanylate kinase: gmk (H9L17_06315).
(4) GDP <=> GTP. ATP + GDP <=> ADP + GTP (R00330, EC 2.7.4.6). Catalysed by nucleoside-diphosphate kinase: ndk.

[Pyrimidine ribonucleotide biosynthesis, UMP => UDP/UTP,CDP/CTP (module M00052, complete in this genome)]
(1) UMP <=> UDP. ATP + UMP <=> ADP + UDP (R00158, EC 2.7.4.22). Catalysed by uridylate kinase: H9L17_13080.
(2) UDP <=> UTP. ATP + UDP <=> ADP + UTP (R00156, EC 2.7.4.6). Catalysed by nucleoside-diphosphate kinase: ndk.
(3) UTP => CTP. ATP + UTP + Ammonia <=> ADP + Orthophosphate + CTP (R00571, EC 6.3.4.2). Catalysed by CTP synthase: H9L17_12700. Alternatively: ATP + UTP + L-Glutamine + H2O <=> ADP + Orthophosphate + CTP + L-Glutamate (R00573, EC 6.3.4.2). Catalysed by CTP synthase: H9L17_12700.
(4) CTP <=> CDP. ATP + CDP <=> ADP + CTP (R00570, EC 2.7.4.6). Catalysed by nucleoside-diphosphate kinase: ndk.

[Adenine ribonucleotide biosynthesis, IMP => ADP,ATP (module M00049, complete in this genome)]
(1) IMP => N6-(1,2-Dicarboxyethyl)-AMP. GTP + IMP + L-Aspartate <=> GDP + Orthophosphate + N6-(1,2-Dicarboxyethyl)-AMP (R01135, EC 6.3.4.4). Catalysed by adenylosuccinate synthase: H9L17_04200.
(2) N6-(1,2-Dicarboxyethyl)-AMP => AMP. N6-(1,2-Dicarboxyethyl)-AMP <=> Fumarate + AMP (R01083, EC 4.3.2.2). Catalysed by adenylosuccinate lyase: purB (H9L17_01505).
(3) AMP <=> ADP. ATP + AMP <=> 2 ADP (R00127, EC 2.7.4.3). Catalysed by adenylate kinase: H9L17_10905.
(4) ADP <=> ATP. ATP + NDP <=> ADP + Nucleoside triphosphate (R00331, EC 2.7.4.6). Catalysed by nucleoside-diphosphate kinase: ndk.

[Adenine ribonucleotide degradation, AMP => Urate (module M00958, partly present)]
(1) AMP => IMP. Reaction R00181. No gene is listed for this step.
(2) IMP => Inosine. IMP + H2O <=> Inosine + Orthophosphate (R01126, EC 3.1.3.5). Catalysed by 5'-nucleotidase: H9L17_00120; 5'/3'-nucleotidase: surE (H9L17_12745).
(3) From the substrate of step 1: AMP => Adenosine. AMP + H2O <=> Adenosine + Orthophosphate (R00183, EC 3.1.3.5). Catalysed by 5'-nucleotidase: H9L17_00120; 5'/3'-nucleotidase: surE.
(4) Adenosine => Inosine. Adenosine + H2O <=> Inosine + Ammonia (R01560, EC 3.5.4.4). Catalysed by purine-nucleoside/S-methyl-5'-thioadenosine phosphorylase / adenosine deaminase: pgeF (H9L17_05730).
(5) Inosine <=> Hypoxanthine. Inosine + Orthophosphate <=> Hypoxanthine + alpha-D-Ribose 1-phosphate (R01863, EC 2.4.2.1). Catalysed by purine-nucleoside phosphorylase: deoD (H9L17_15700); purine-nucleoside/S-methyl-5'-thioadenosine phosphorylase / adenosine deaminase: pgeF.
(6) Hypoxanthine => Xanthine. Reaction R01768 or R01769. No gene is listed for this step.
(7) Xanthine => Urate. Reaction R02103 or R02107. No gene is listed for this step.

[Guanine ribonucleotide degradation, GMP => Urate (module M00959, partly present)]
(1) GMP => Guanosine. GMP + H2O <=> Guanosine + Orthophosphate (R01227, EC 3.1.3.5). Catalysed by 5'-nucleotidase: H9L17_00120; 5'/3'-nucleotidase: surE.
(2) Guanosine <=> Guanine. Guanosine + Orthophosphate <=> Guanine + alpha-D-Ribose 1-phosphate (R02147, EC 2.4.2.1). Catalysed by purine-nucleoside phosphorylase: deoD; purine-nucleoside/S-methyl-5'-thioadenosine phosphorylase / adenosine deaminase: pgeF.
(3) Guanine => Xanthine. Guanine + H2O <=> Xanthine + Ammonia (R01676, EC 3.5.4.3). Catalysed by guanine deaminase: H9L17_00695, H9L17_02625.
(4) Xanthine => Urate. Reaction R02103 or R02107. No gene is listed for this step.

[Further reactions]
- AMP => Adenine. AMP + H2O <=> Adenine + D-Ribose 5-phosphate (R00182, EC 3.2.2.4). Catalysed by AMP nucleosidase: H9L17_11280; pyrimidine/purine-5'-nucleotide nucleosidase: H9L17_02955.
- Hypoxanthine => IMP. IMP + Diphosphate <=> Hypoxanthine + 5-Phospho-alpha-D-ribose 1-diphosphate (R01132, EC 2.4.2.8). Catalysed by hypoxanthine phosphoribosyltransferase: H9L17_14920.
- dGMP => Deoxyguanosine. dGMP + H2O <=> Deoxyguanosine + Orthophosphate (R01968, EC 3.1.3.5). Catalysed by 5'-nucleotidase: H9L17_00120; 5'/3'-nucleotidase: surE.
- Deoxyguanosine <=> Guanine. Deoxyguanosine + Orthophosphate <=> Guanine + 2-Deoxy-D-ribose 1-phosphate (R01969, EC 2.4.2.1). Catalysed by purine-nucleoside phosphorylase: deoD.
- Guanine => GMP. GMP + Diphosphate <=> Guanine + 5-Phospho-alpha-D-ribose 1-diphosphate (R01229, EC 2.4.2.8). Catalysed by hypoxanthine phosphoribosyltransferase: H9L17_14920.
- dGMP <=> dGDP. ATP + dGMP <=> ADP + dGDP (R02090, EC 2.7.4.8). Catalysed by guanylate kinase: gmk.
- CMP => Cytosine. CMP + H2O <=> Cytosine + D-Ribose 5-phosphate (R00510, EC 3.2.2.10). Catalysed by pyrimidine/purine-5'-nucleotide nucleosidase: H9L17_02955.
- Uracil => UMP. UMP + Diphosphate <=> Uracil + 5-Phospho-alpha-D-ribose 1-diphosphate (R00966, EC 2.4.2.9). Catalysed by uracil phosphoribosyltransferase: upp (H9L17_03225).
- UMP => Uridine. UMP + H2O <=> Uridine + Orthophosphate (R00963, EC 3.1.3.5). Catalysed by 5'-nucleotidase: H9L17_00120; 5'/3'-nucleotidase: surE.
- UMP => Uracil. UMP + H2O <=> Uracil + D-Ribose 5-phosphate (R12955, EC 3.2.2.10). Catalysed by pyrimidine/purine-5'-nucleotide nucleosidase: H9L17_02955.
- CMP => Cytidine. CMP + H2O <=> Cytidine + Orthophosphate (R00511, EC 3.1.3.5). Catalysed by 5'-nucleotidase: H9L17_00120; 5'/3'-nucleotidase: surE.
- CMP <=> CDP. ATP + CMP <=> ADP + CDP (R00512, EC 2.7.4.25). Catalysed by CMP/dCMP kinase: H9L17_01320.
- Cytidine => Uridine. Cytidine + H2O <=> Uridine + Ammonia (R01878, EC 3.5.4.5). Catalysed by cytidine deaminase: H9L17_10315.
- dUMP => dUDP. ATP + dUMP <=> ADP + dUDP (R02098, EC 2.7.4.9). Catalysed by dTMP kinase: H9L17_04360.
- dUMP => Deoxyuridine. dUMP + H2O <=> Deoxyuridine + Orthophosphate (R02102, EC 3.1.3.5). Catalysed by 5'-nucleotidase: H9L17_00120; 5'/3'-nucleotidase: surE.
- Deoxyuridine => dUMP. ATP + Deoxyuridine <=> ADP + dUMP (R02099, EC 2.7.1.21). Catalysed by thymidine kinase: H9L17_07895.
- dCMP => Deoxycytidine. dCMP + H2O <=> Deoxycytidine + Orthophosphate (R01664, EC 3.1.3.5). Catalysed by 5'-nucleotidase: H9L17_00120; 5'/3'-nucleotidase: surE.
- dCMP <=> dCDP. ATP + dCMP <=> ADP + dCDP (R01665, EC 2.7.4.25). Catalysed by CMP/dCMP kinase: H9L17_01320.
- Deoxycytidine => Deoxyuridine. Deoxycytidine + H2O <=> Deoxyuridine + Ammonia (R02485, EC 3.5.4.5). Catalysed by cytidine deaminase: H9L17_10315.
- dCTP => dUTP. dCTP + H2O <=> dUTP + Ammonia (R02325, EC 3.5.4.13). Catalysed by dCTP deaminase: H9L17_03540.
- dTMP => Thymidine. dTMP + H2O <=> Thymidine + Orthophosphate (R01569, EC 3.1.3.5). Catalysed by 5'-nucleotidase: H9L17_00120; 5'/3'-nucleotidase: surE.
- Thymidine => dTMP. ATP + Thymidine <=> ADP + dTMP (R01567, EC 2.7.1.21). Catalysed by thymidine kinase: H9L17_07895.
- dTMP => Thymine. dTMP + H2O <=> Thymine + 2-Deoxy-D-ribose 1-phosphate (R12956, EC 3.2.2.10). Catalysed by pyrimidine/purine-5'-nucleotide nucleosidase: H9L17_02955.
- Thymidine <=> Thymine. Thymidine + Orthophosphate <=> Thymine + 2-Deoxy-D-ribose 1-phosphate (R01570, EC 2.4.2.4). Catalysed by thymidine phosphorylase: H9L17_00795, H9L17_09570, H9L17_10310.
- dTTP => dTMP. dTTP + H2O <=> dTMP + Diphosphate (R11323, EC 3.6.1.9, 3.6.1.-). Catalysed by nucleoside triphosphate diphosphatase: mazG (H9L17_11645); nucleoside triphosphate pyrophosphatase: maf (H9L17_12960).
- Adenosine <=> AMP. ATP + Adenosine <=> ADP + AMP (R00185, EC 2.7.1.20). Catalysed by adenosine kinase: H9L17_09325.
- Adenosine <=> Adenine. Adenosine + Orthophosphate <=> Adenine + alpha-D-Ribose 1-phosphate (R01561, EC 2.4.2.1). Catalysed by purine-nucleoside phosphorylase: deoD; purine-nucleoside/S-methyl-5'-thioadenosine phosphorylase / adenosine deaminase: pgeF.
- Xanthine => Xanthosine 5'-phosphate. Xanthosine 5'-phosphate + Diphosphate <=> Xanthine + 5-Phospho-alpha-D-ribose 1-diphosphate (R02142, EC 2.4.2.8). Catalysed by hypoxanthine phosphoribosyltransferase: H9L17_14920.
- Xanthosine 5'-phosphate => Xanthosine. Xanthosine 5'-phosphate + H2O <=> Xanthosine + Orthophosphate (R02719, EC 3.1.3.5). Catalysed by 5'-nucleotidase: H9L17_00120; 5'/3'-nucleotidase: surE.
- Xanthosine <=> Xanthine. Xanthosine + Orthophosphate <=> Xanthine + alpha-D-Ribose 1-phosphate (R02297, EC 2.4.2.1). Catalysed by purine-nucleoside phosphorylase: deoD.
- ATP => AMP. ATP + H2O <=> AMP + Diphosphate (R00087, EC 3.6.1.9). Catalysed by nucleoside triphosphate diphosphatase: mazG.
- ATP => dATP. ATP + Formate <=> dATP + CO2 + H2O (R11634, EC 1.1.98.6). Catalysed by ribonucleoside-triphosphate reductase (formate): H9L17_15065.
- GTP => GMP. GTP + H2O <=> GMP + Diphosphate (R00426, EC 3.6.1.9). Catalysed by nucleoside triphosphate diphosphatase: mazG.
- GTP => dGTP. GTP + Formate <=> dGTP + CO2 + H2O (R11633, EC 1.1.98.6). Catalysed by ribonucleoside-triphosphate reductase (formate): H9L17_15065.
- UTP => UMP. UTP + H2O <=> UMP + Diphosphate (R00662, EC 3.6.1.9, 3.6.1.-). Catalysed by nucleoside triphosphate diphosphatase: mazG; nucleoside triphosphate pyrophosphatase: maf; UTP pyrophosphatase: H9L17_08645.
- UTP => dUTP. UTP + Formate <=> dUTP + CO2 + H2O (R11635, EC 1.1.98.6). Catalysed by ribonucleoside-triphosphate reductase (formate): H9L17_15065.
- CTP => CMP. CTP + H2O <=> CMP + Diphosphate (R00515, EC 3.6.1.9, 3.6.1.-). Catalysed by nucleoside triphosphate diphosphatase: mazG; nucleoside triphosphate pyrophosphatase: maf.
- CTP => dCTP. CTP + Formate <=> dCTP + CO2 + H2O (R11636, EC 1.1.98.6). Catalysed by ribonucleoside-triphosphate reductase (formate): H9L17_15065.
- XTP => Xanthosine 5'-phosphate. XTP + H2O <=> Xanthosine 5'-phosphate + Diphosphate (R02720, EC 3.6.1.66). Catalysed by XTP/dITP diphosphohydrolase: rdgB (H9L17_06330).
- dIDP <=> dITP. ATP + dIDP <=> ADP + dITP (R03530, EC 2.7.4.6). Catalysed by nucleoside-diphosphate kinase: ndk.
- dITP => 2'-Deoxyinosine 5'-phosphate. dITP + H2O <=> 2'-Deoxyinosine 5'-phosphate + Diphosphate (R03531, EC 3.6.1.66). Catalysed by XTP/dITP diphosphohydrolase: rdgB.
- 2'-Deoxyinosine 5'-phosphate => Deoxyinosine. 2'-Deoxyinosine 5'-phosphate + H2O <=> Deoxyinosine + Orthophosphate (R12958, EC 3.1.3.5). Catalysed by 5'-nucleotidase: H9L17_00120; 5'/3'-nucleotidase: surE.
- Deoxyinosine <=> Hypoxanthine. Deoxyinosine + Orthophosphate <=> Hypoxanthine + 2-Deoxy-D-ribose 1-phosphate (R02748, EC 2.4.2.1). Catalysed by purine-nucleoside phosphorylase: deoD.
- IDP <=> ITP. ATP + IDP <=> ADP + ITP (R00722, EC 2.7.4.6). Catalysed by nucleoside-diphosphate kinase: ndk.
- dAMP <=> dADP. ATP + dAMP <=> ADP + dADP (R01547, EC 2.7.4.3). Catalysed by adenylate kinase: H9L17_10905.
- dAMP => Deoxyadenosine. dAMP + H2O <=> Deoxyadenosine + Orthophosphate (R02088, EC 3.1.3.5). Catalysed by 5'-nucleotidase: H9L17_00120; 5'/3'-nucleotidase: surE.
- Deoxyadenosine <=> Adenine. Deoxyadenosine + Orthophosphate <=> Adenine + 2-Deoxy-D-ribose 1-phosphate (R02557, EC 2.4.2.1). Catalysed by purine-nucleoside phosphorylase: deoD.

[Modules complete in this genome]
- Adenine ribonucleotide biosynthesis, IMP => ADP,ATP (M00049)
- Guanine ribonucleotide biosynthesis, IMP => GDP,GTP (M00050)
- Pyrimidine ribonucleotide biosynthesis, UMP => UDP/UTP,CDP/CTP (M00052)
- Deoxyribonucleotide biosynthesis, ADP/GDP/CDP/UDP => dATP/dGTP/dCTP/dUTP (M00053)
- Pyrimidine deoxyribonucleotide biosynthesis, UDP => dTTP (M00938)
